Model Exported from COBRA Toolbox (emilpaulitz/PCM): Phenylalanine, tyrosine and tryptophan biosynthesis
Organism: an organism or community that the file does not name
16 reactions and 19 genes.

reaction | equation | compartment | EC | gene rule | PMID
R00733: L-arogenate:NADP+ oxidoreductase | Nicotinamide adenine dinucleotide phosphate + Arogenate → Nicotinamide adenine dinucleotide phosphate - reduced + CO2, carbon dioxide + L-Tyrosine | chloroplast | 1.3.1.78 | ATJea_1G24510 | -
R01373: prephenate hydro-lyase (decarboxylating; phenylpyruvate-forming) | H+, proton + Prephenate ⇌ H2O, water + CO2, carbon dioxide + Phenylpyruvate | chloroplast | 4.2.1.91, 4.2.1.51 | ATJea_1G17090 or ATJea_2G27090 or ATJea_3G16920 or ATJea_5G29450 | -
R00985: chorismate pyruvate-lyase (amino-accepting; anthranilate-forming) | Ammonia + Chorismate ⇌ H2O, water + Pyruvate + H+, proton + Anthranilate | chloroplast | 4.1.3.27 | ATJea_5G56620 | -
R02340: (1S,2R)-1-C-(indol-3-yl)glycerol 3-phosphate D-glyceraldehyde-3-phosphate-lyase | Indoleglycerol phosphate ⇌ 2 H+, proton + Glyceraldehyde 3-phosphate + Indole | chloroplast | 4.2.1.20, 4.1.2.8 | (ATJea_3G50070 and (ATJea_4G33980 or ATJea_5G53620)) or (ATJea_3G50070 and (ATJea_4G33980 or ATJea_5G53620)) | -
R03509: N-(5-Phospho-beta-D-ribosyl)anthranilate ketol-isomerase | 3 H+, proton + N-(5-Phospho-D-ribosyl)anthranilate → 1-(2-Carboxyphenylamino)-1-deoxy-D-ribulose 5-phosphate | chloroplast | 5.3.1.24 | ATJea_1G36190 or ATJea_5G14480 | -
R03508: 1-(2-Carboxyphenylamino)-1-deoxy-D-ribulose-5-phosphate carboxy-lyase(cyclizing) | 1-(2-Carboxyphenylamino)-1-deoxy-D-ribulose 5-phosphate → H2O, water + CO2, carbon dioxide + Indoleglycerol phosphate | chloroplast | 4.1.1.48 | - | -
R02722: L-serine hydro-lyase [adding 1-C-(indol-3-yl)glycerol 3-phosphate; L-tryptophan and glyceraldehyde-3-phosphate-forming] | Serine + Indoleglycerol phosphate → H2O, water + L-Tryptophan + 2 H+, proton + Glyceraldehyde 3-phosphate | chloroplast | 4.2.1.20 | (ATJea_3G50070 and (ATJea_4G33980 or ATJea_5G53620)) or (ATJea_3G50070 and (ATJea_4G33980 or ATJea_5G53620)) | -
AGNDA_h: AGN dehydratase | H+, proton + Arogenate → H2O, water + CO2, carbon dioxide + Phenylalanine | chloroplast | 4.2.1.91 | ATJea_1G17090 or ATJea_2G27090 or ATJea_3G16920 or ATJea_5G29450 | -
R00694: L-Phenylalanine:2-oxoglutarate aminotransferase | alpha-Ketoglutarate, 2-Oxoglutarate + Phenylalanine ⇌ Glutamate + Phenylpyruvate | chloroplast | 2.6.1.1, 2.6.1.9 | ATJea_2G21950 or ATJea_4G38860 | -
R07276: L-arogenate:2-oxoglutarate aminotransferase | alpha-Ketoglutarate, 2-Oxoglutarate + Arogenate ⇌ Glutamate + Prephenate | chloroplast | 2.6.1.79 | ATJea_2G21950 | -
R01715: Chorismate pyruvatemutase | Chorismate ⇌ Prephenate | chloroplast | 5.4.99.5 | ATJea_3G38050 | -
R01730: prephenate:NADP+ oxidoreductase(decarboxylating) | Nicotinamide adenine dinucleotide phosphate + H+, proton + Prephenate → Nicotinamide adenine dinucleotide phosphate - reduced + CO2, carbon dioxide + 3-(4-Hydroxyphenyl)pyruvate | chloroplast | 1.3.1.13 | - | -
R01731: L-arogenate:2-oxoglutarate aminotransferase | Oxaloacetate + Arogenate ⇌ Aspartate + Prephenate | chloroplast | 2.6.1.57, 2.6.1.78 | At2g22250 | -
R00674: L-serine hydro-lyase (adding indole; L-tryptophan-forming) | Serine + Indole → H2O, water + L-Tryptophan | chloroplast | 4.2.1.20 | (ATJea_3G50070 and (ATJea_4G33980 or ATJea_5G53620)) or (ATJea_3G50070 and (ATJea_4G33980 or ATJea_5G53620)) | -
R01073: N-(5-Phospho-D-ribosyl)anthranilate:pyrophosphate phosphoribosyl-transferase | Diphosphate, Pyrophosphate + N-(5-Phospho-D-ribosyl)anthranilate ⇌ Anthranilate + 5-Phosphoribosyl 1-pyrophosphate | chloroplast | 2.4.2.18 | ATJea_5G25690 | -
R00986: Chorismate pyruvate-lyase (amino-accepting) | Glutamine + Chorismate → Pyruvate + Glutamate + H+, proton + Anthranilate | chloroplast | 4.1.3.27 | (ATJea_5G56620 and ATJea_2G28830 and At3g55870 and ATJea_5G56620) or (ATJea_5G56620 and ATJea_2G28830 and At3g55870 and ATJea_5G56620) or (ATJea_5G56620 and ATJea_2G28830 and At3g55870 and ATJea_5G56620) or (ATJea_5G56620 and ATJea_2G28830 and At5g05730 and ATJea_5G56620) or (ATJea_5G56620 and ATJea_2G28830 and At5g05730 and ATJea_5G56620) or (ATJea_5G56620 and ATJea_2G28830 and At5g05730 and ATJea_5G56620) | -